One subsystem of Roseibacterium-elongatum (paromita98/RECONSTRUCTION-OF-GENOME-SCALE-METABOLIC-MODEL), a genome-scale metabolic model of Roseicyclus elongatus: 4 reactions and 3 genes.

1. L-Tryptophan:2-oxoglutarate aminotransferase, EC 2.6.1.1, 2.6.1.57, 2.6.1.27
   2-Oxoglutarate + L-Tryptophan ⇌ L-Glutamate + Indolepyruvate  (cytosol)
   Genes: NZ_CP004372_1_1245888_1247066

2. 5-Hydroxy-L-tryptophan:2-oxoglutarate aminotransferase, EC 2.6.1.1, 2.6.1.57, 2.6.1.27
   2-Oxoglutarate + 5-Hydroxy-L-tryptophan ⇌ L-Glutamate + 5-Hydroxyindolepyruvate  (cytosol)
   Genes: NZ_CP004372_1_1245888_1247066

3. Chorismate pyruvatemutase, EC 5.4.99.5
   Chorismate → Prephenate  (cytosol)
   Genes: NZ_CP004372_1_2609453_2610751

4. Prephenate:NAD+ oxidoreductase(decarboxylating), EC 1.3.1.12
   NAD + Prephenate → CO2 + NADH + p-hydroxyphenylpyruvate  (cytosol)
   Genes: NZ_CP004372_1_1855812_1856540

Subsystem: L-tyrosine biosynthesis I